# Cardiolipin Biosynthesis CL(14:0/16:1(9Z)/20:3(5Z,8Z,11Z)/20:5(5Z,8Z,11Z,14Z,17Z)) (SMP0082979, PW083997)

Organism: Caenorhabditis elegans
Category: Metabolic

## Description
Cardiolipin (CL) is an important component of the inner mitochondrial membrane where it constitutes about 20% of the total lipid composition. It is essential for the optimal function of numerous enzymes that are involved in mitochondrial energy metabolism (Wikipedia). Cardiolipin biosynthesis occurs mainly in the mitochondria, but there also exists an alternative synthesis route for CDP-diacylglycerol that takes place in the endoplasmic reticulum. This second route may supplement this pathway. All membrane-localized enzymes are coloured dark green in the image. First, dihydroxyacetone phosphate (or glycerone phosphate) from glycolysis is used by the cytosolic enzyme glycerol-3-phosphate dehydrogenase [NAD(+)] to synthesize sn-glycerol 3-phosphate. Second, the mitochondrial outer membrane enzyme glycerol-3-phosphate acyltransferase esterifies an acyl-group to the sn-1 position of sn-glycerol 3-phosphate to form 1-acyl-sn-glycerol 3-phosphate (lysophosphatidic acid or LPA). Third, the enzyme 1-acyl-sn-glycerol-3-phosphate acyltransferase converts LPA into phosphatidic acid (PA or 1,2-diacyl-sn-glycerol 3-phosphate) by esterifying an acyl-group to the sn-2 position of the glycerol backbone. PA is then transferred to the inner mitochondrial membrane to continue cardiolipin synthesis. Fourth, magnesium-dependent phosphatidate cytidylyltransferase catalyzes the conversion of PA into CDP-diacylglycerol. Fifth, CDP-diacylglycerol--glycerol-3-phosphate 3-phosphatidyltransferase synthesizes phosphatidylglycerophosphate (PGP). Sixth, phosphatidylglycerophosphatase and protein-tyrosine phosphatase dephosphorylates PGP to form phosphatidylglycerol (PG). Last, cardiolipin synthase catalyzes the synthesis of cardiolipin by transferring a phosphatidyl group from a second CDP-diacylglycerol to PG.

## Proteins
Probable glycerol-3-phosphate dehydrogenase 2 (gpdh-2, P34517); Probable cardiolipin synthase (CMP-forming) (crls-1, O01916); Uncharacterized protein (F13D11.3, Q19388); CDP-diacylglycerol--glycerol-3-phosphate 3-phosphatidyltransferase (pgs-1, Q9BL79); Phosphatidate cytidylyltransferase (cdgs-1, P53439); Putative 1-acyl-sn-glycerol-3-phosphate acyltransferase acl-1 (acl-1, Q93841); Probable glycerol-3-phosphate acyltransferase, mitochondrial (acl-6, Q22949)

## Metabolites
CDP-DG(14:0/16:1(9Z)); CDP-DG(20:3(5Z,8Z,11Z)/20:5(5Z,8Z,11Z,14Z,17Z)); CL(14:0/16:1(9Z)/20:3(5Z,8Z,11Z)/20:5(5Z,8Z,11Z,14Z,17Z)); Coenzyme A; Cytidine monophosphate; Cytidine triphosphate; Dihydroxyacetone phosphate; Glycerol 3-phosphate; Hydrogen Ion; LPA(14:0/0:0); NAD; NADH; PA(14:0/16:1(9Z)); PG(14:0/16:1(9Z)); PGP(14:0/16:1(9Z)); Palmitoleyl-CoA; Phosphate; Pyrophosphate; Tetradecanoyl-CoA; Water

## Reactions and transport
1. NADH + Dihydroxyacetone phosphate + Hydrogen Ion => NAD + Glycerol 3-phosphate; catalysed by Glycerol-3-phosphate dehydrogenase [NAD(+)], cytoplasmic (gpdh-2)
2. Tetradecanoyl-CoA + Glycerol 3-phosphate => Coenzyme A + LPA(14:0/0:0); catalysed by Probable glycerol-3-phosphate acyltransferase, mitochondrial (acl-6)
3. LPA(14:0/0:0) + Palmitoleyl-CoA => Coenzyme A + PA(14:0/16:1(9Z)); catalysed by Putative 1-acyl-sn-glycerol-3-phosphate acyltransferase acl-1 (acl-1)
4. Transport: PA(14:0/16:1(9Z)) [Mitochondrial Outer Membrane] => PA(14:0/16:1(9Z)) [Mitochondrial Inner Membrane]
5. Cytidine triphosphate + PA(14:0/16:1(9Z)) => CDP-DG(14:0/16:1(9Z)) + Pyrophosphate; catalysed by Phosphatidate cytidylyltransferase (cdgs-1); EC 2.7.7.41
6. CDP-DG(14:0/16:1(9Z)) + Glycerol 3-phosphate => Cytidine monophosphate + PGP(14:0/16:1(9Z)); catalysed by CDP-diacylglycerol--glycerol-3-phosphate 3-phosphatidyltransferase (pgs-1); EC 2.7.8.5
7. Water + PGP(14:0/16:1(9Z)) => PG(14:0/16:1(9Z)) + Phosphate; catalysed by Uncharacterized protein (F13D11.3)
8. CDP-DG(20:3(5Z,8Z,11Z)/20:5(5Z,8Z,11Z,14Z,17Z)) + PG(14:0/16:1(9Z)) => Cytidine monophosphate + CL(14:0/16:1(9Z)/20:3(5Z,8Z,11Z)/20:5(5Z,8Z,11Z,14Z,17Z)); catalysed by Probable cardiolipin synthase (CMP-forming) (crls-1)

## Linked pathways
Glycolysis via Dihydroxyacetone phosphate